One subsystem of AGORA2 Escherichia coli DH1, a genome-scale metabolic model of Escherichia coli DH1, version 2.01: 36 reactions and 39 genes.

1. 2-Aryl-2-methylmalonate carboxy-lyase
   2-Aryl-2-methylmalonate + H+ ⇌ 2-Arylpropionate + CO2  (cytosol)
   Genes: WP_001283490.1 or ECDH1ME8569_RS12245

2. alcophosphamide:NAD+ oxidoreductase
   Aldophosphamide + H+ + NADH ⇌ Alcophosphamide + NAD+  (cytosol)
   Genes: ECDH1ME8569_RS07595 or WP_000741518.1 or ECDH1ME8569_RS22005 or ECDH1ME8569_RS01685 or ECDH1ME8569_RS06305 or WP_001058802.1 or ECDH1ME8569_RS18455

3. 2-carboxybenzaldehyde dehydrogenase
   H2O + NAD+ + o-Formylbenzoic acid ⇌ 2 H+ + NADH + Phthalate  (cytosol)
   Genes: ECDH1ME8569_RS17600 or WP_000799956.1

4. Cyclohexylamine:oxygen oxidoreductase (deaminating)
   Cyclohexylamine + H2O + O2 → Cyclohexanone + Hydrogen peroxide + Ammonium  (cytosol)
   Genes: WP_001094491.1 or ECDH1ME8569_RS13260

5. (1-Hydroxycyclohexan-1-yl)acetyl-CoA cyclohexanone-lyase
   (1-Hydroxycyclohexan-1-yl)acetyl-CoA ⇌ Acetyl-CoA + Cyclohexanone + H+  (cytosol)
   Genes: ECDH1ME8569_RS01815 or WP_001013499.1

6. cis-3-Chloro-2-propene-1-ol:NAD+ oxidoreductase
   cis-3-Chloro-2-propene-1-ol + NAD+ ⇌ cis-3-Chloroallyl aldehyde + H+ + NADH  (cytosol)
   Genes: WP_000741518.1 or ECDH1ME8569_RS07595 or ECDH1ME8569_RS01685 or ECDH1ME8569_RS22005 or ECDH1ME8569_RS06305 or WP_001058802.1 or ECDH1ME8569_RS18455

7. Cephalosporin-C acetylhdrolase
   Cephalosporin C + H2O ⇌ Acetate + Deacetylcephalosporin C + H+  (cytosol)
   Genes: WP_001336442.1

8. Malonyl-CoA:3,4-dichloroaniline N-malonyltransferase
   3,4-Dichloroaniline + Malonyl-CoA ⇌ N-(3,4-Dichlorophenyl)-malonamate + CoA  (cytosol)
   Genes: ECDH1ME8569_RS07520 or WP_000187925.1

9. Dichloromethane chloride-lyase (chloride-hydrolysing)
   Dichloromethane + H2O ⇌ 2 Hydrochloric Acid + formaldehyde  (cytosol)
   Genes: ECDH1ME8569_RS15685 or ECDH1ME8569_RS19595 or WP_000281668.1

10. formaldehyde:NAD+ oxidoreductase (mycothiol-formylating)
   formaldehyde + Mycothiol + NAD+ ⇌ H+ + NADH + S-Formylmycothiol  (cytosol)
   Genes: ECDH1ME8569_RS17600 or WP_000799956.1

11. 5,6-dihydro-5-fluorouracil amidohydrolase
   5,6-Dihydro-5-fluorouracil + H2O ⇌ alpha-Fluoro-beta-ureidopropionic acid + H+  (cytosol)
   Genes: ECDH1ME8569_RS21410

12. 5-deoxy-5-fluorocytidine aminohydrolase
   5-Deoxy-5-fluorocytidine + H2O + H+ ⇌ 5-Deoxy-5-fluorouridine + Ammonium  (cytosol)
   Genes: ECDH1ME8569_RS02710

13. N-Formimino-L-aspartate iminohydrolase
   H2O + N-Formimino-L-aspartate ⇌ N-Formyl-L-aspartate + Ammonium  (cytosol)
   Genes: ECDH1ME8569_RS02645

14. ATP:5-fluorodeoxyuridine 5-phosphotransferase
   5-Fluorodeoxyuridine + ATP ⇌ 5-Fluorodeoxyuridine monophosphate + ADP  (cytosol)
   Genes: WP_001173673.1

15. ATP:5-fluorouridine 5-phosphotransferase
   5-Fluorouridine + ATP ⇌ 5-Fluorouridine monophosphate + ADP  (cytosol)
   Genes: ECDH1ME8569_RS14405 or WP_000808392.1

16. 5-fluorouridine monophosphate:diphosphate phospho-alpha-D-ribosyl-transferase
   5-Fluorouracil + H+ + 5-Phospho-alpha-D-ribose 1-diphosphate ⇌ 5-Fluorouridine monophosphate + Diphosphate  (cytosol)
   Genes: WP_000334220.1 or ECDH1ME8569_RS11940

17. ATP:guanidinoethyyl-methyl-phosphate phosphotransferase
   ATP + Guanidinoethyl methyl phosphate ⇌ ADP + H+ + N-Phosphoguanidinoethyl methyl phosphate  (cytosol)
   Genes: ECDH1ME8569_RS12870 or WP_000529576.1

18. 4-Hydroxybenzoylformate carboxy-lyase
   4-Hydroxybenzoylformate + H+ ⇌ 4-Hydroxybenzaldehyde (iJN746) + CO2  (cytosol)
   Genes: ECDH1ME8569_RS09270

19. Trichloroethanol:NAD+ Oxidoreductase, EC 1.1.1.1
   Chloral Hydrate + H+ + NADH → Trichloroethanol + H2O + NAD+  (cytosol)
   Genes: ECDH1ME8569_RS18455 or ECDH1ME8569_RS06305 or WP_001058802.1 or ECDH1ME8569_RS01685 or ECDH1ME8569_RS22005 or ECDH1ME8569_RS07595 or WP_000741518.1

20. 4-Hydroxymethylsalicylaldehyde: NAD+ Oxidoreductase
   2-Hydroxy-4-hydroxymethyl-benzaldehyde + H2O + NAD+ ⇌ 4-Hydroxymethylsalicylate + 2 H+ + NADH  (cytosol)
   Genes: WP_000799956.1 or ECDH1ME8569_RS17600

21. 1-Hydroxy-2-naphthaldehyde: NAD+ Oxidoreductase
   1-Hydroxy-2-naphthaldehyde + H2O + NAD+ ⇌ 1-Hydroxy-2-naphthoate + 2 H+ + NADH  (cytosol)
   Genes: ECDH1ME8569_RS17600 or WP_000799956.1

22. 2-hydroxy-6-oxocyclohexane-1-carbonyl-CoA hydrolase (decyclizing)
   6-Oxo-2-hydroxycyclohexane-1-carboxyl-CoA + H2O ⇌ 3-Hydroxypimelyl-CoA + H+  (cytosol)
   Genes: ECDH1ME8569_RS11110 or ECDH1ME8569_RS01830

23. 4-hydroxy-5-phenyltetrahydro-1,3-oxazin-2-one:NAD+ oxidoreductase
   4-Hydroxy-5-phenyltetrahydro-1,3-oxazin-2-one + NAD+ ⇌ 5-Phenyl-1,3-oxazinane-2,4-dione + H+ + NADH  (cytosol)
   Genes: WP_000741518.1 or ECDH1ME8569_RS07595 or ECDH1ME8569_RS01685 or ECDH1ME8569_RS22005 or WP_001058802.1 or ECDH1ME8569_RS06305 or ECDH1ME8569_RS18455

24. 3-Isopropylbut-3-enoyl-CoA thioesterase
   3-Isopropylbut-3-enoyl-CoA + H2O ⇌ 3-Isopropylbut-3-enoic acid + CoA + 2 H+  (cytosol)
   Genes: ECDH1ME8569_RS11110 or ECDH1ME8569_RS01830

25. 2-Ketocyclohexane-1-carboxyl-CoA Hydrolase
   2-Oxocyclohexane-1-carbonyl-CoA + H2O ⇌ 2 H+ + Pimeloyl-CoA  (cytosol)
   Genes: ECDH1ME8569_RS11110 or ECDH1ME8569_RS01830

26. ATP:5-methyldeoxycytidine-5-phosphate phosphotransferase
   ATP + Deoxy-5-methylcytidylate ⇌ 5-Methyldeoxycytidine diphosphate + ADP  (cytosol)
   Genes: WP_000224573.1

27. 3-Methylsalicylaldehyde: NAD+ Oxidoreductase
   H2O + 2-Hydroxy-3-methylbenzaldehyde + NAD+ ⇌ 3-Methylsalicylate + 2 H+ + NADH  (cytosol)
   Genes: WP_000799956.1 or ECDH1ME8569_RS17600

28. 1-Naphthaldehyde: NAD+ Oxidoreductase
   1-Naphthaldehyde + H2O + NAD+ ⇌ alpha-Naphthoic acid + 2 H+ + NADH  (cytosol)
   Genes: WP_000799956.1 or ECDH1ME8569_RS17600

29. 2-Naphthaldehyde: NAD+ Oxidoreductase
   2-Naphthaldehyde + H2O + NAD+ ⇌ beta-Naphthoic acid + 2 H+ + NADH  (cytosol)
   Genes: WP_000799956.1 or ECDH1ME8569_RS17600

30. Penicillin hydrolase
   H2O + Penicillin ⇌ H+ + Penicilloic acid  (cytosol)
   Genes: ECDH1ME8569_RS21410

31. Pentanamide amidohydrolase
   H2O + Pentanamide ⇌ Valeric Acid + Ammonium  (cytosol)
   Genes: WP_000912724.1

32. Penicillin G Hydrolase
   H2O + Penicillin G → Benzylpenicilloic acid + H+  (cytosol)
   Genes: ECDH1ME8569_RS21410

33. 2-phenyl-1,3-propanediol monocarbamate:NAD+ oxidoreductase
   2-Phenyl-1,3-propanediol monocarbamate + NAD+ ⇌ 3-Carbamoyl-2-phenylpropionaldehyde + H+ + NADH  (cytosol)
   Genes: ECDH1ME8569_RS01685 or ECDH1ME8569_RS22005 or WP_000741518.1 or ECDH1ME8569_RS07595 or ECDH1ME8569_RS18455 or ECDH1ME8569_RS06305 or WP_001058802.1

34. trans-3-Chloro-2-propene-1-ol:NAD+ oxidoreductase
   NAD+ + trans-3-Chloro-2-propene-1-ol ⇌ H+ + NADH + trans-3-Chloroallyl aldehyde  (cytosol)
   Genes: WP_000741518.1 or ECDH1ME8569_RS07595 or ECDH1ME8569_RS22005 or ECDH1ME8569_RS01685 or ECDH1ME8569_RS06305 or WP_001058802.1 or ECDH1ME8569_RS18455

35. 6-thioinosine 5-monophosphate:NAD+ oxidoreductase
   6-Thioinosine 5-monophosphate + H2O + NAD+ ⇌ 6-Thioxanthine 5-monophosphate + H+ + NADH  (cytosol)
   Genes: WP_001299507.1

36. ATP:viomycin O-phosphotransferase
   ATP + Viomycin ⇌ ADP + H+ + O-Phosphoviomycin  (cytosol)
   Genes: WP_000002907.1 or ECDH1ME8569_RS20825

Subsystem: Xenobiotics metabolism